One subsystem of SRR9222043.asm1 (Gibbons-Lab/2021_microbiome_course_data), a genome-scale metabolic model of an organism or community that the file does not name: 3 reactions and 2 genes.
The model file names no subsystems; reactions are grouped by the subsystem or pathway that their identifiers have in BiGG, VMH, KEGG or MetaCyc, so a group may be only a fragment of its pathway.

reaction | equation | compartment | EC | gene rule | PMID
L-aspartate oxidase | L-Aspartate + NAD+ => 2 H+ + Iminoaspartate + NADH | cytosol | 1.4.1.21 | k141_12_6 | -
L-aspartate oxidase | L-Aspartate + NADP+ => 2 H+ + Iminoaspartate + NADPH | cytosol | 1.4.1.21 | k141_12_6 | -
NAPRTase (rev) | H+ + Nicotinate + 5-Phospho-alpha-D-ribose 1-diphosphate <=> Nicotinate D-ribonucleotide + Diphosphate | cytosol | 2.4.2.11 | k141_126_63 | -

Subsystem: Nicotinate and nicotinamide metabolism